One subsystem of SRR9220644.asm1 (Gibbons-Lab/2021_microbiome_course_data), a genome-scale metabolic model of an organism or community that the file does not name: 7 reactions and 6 genes.
The model file names no subsystems; reactions are grouped by the subsystem or pathway that their identifiers have in BiGG, VMH, KEGG or MetaCyc, so a group may be only a fragment of its pathway.

- 4-aminobenzoate-glutamate [extracellular space] + H+ [extracellular space] → 4-aminobenzoate-glutamate [cytosol] + H+ [cytosol]. ABG4t2, encoded by k141_155_85 or k141_169_25.
- Cellobiose [extracellular space] + H+ [extracellular space] → Cellobiose [cytosol] + H+ [cytosol]. CELBt2, encoded by k141_155_128.
- Beta D-Galactose [extracellular space] + H+ [extracellular space] → Beta D-Galactose [cytosol] + H+ [cytosol]. GALt2_3, encoded by k141_155_128.
- Alpha D-glucose [extracellular space] + H+ [extracellular space] → Alpha D-glucose [cytosol] + H+ [cytosol]. GLCAt2, encoded by k141_155_128.
- H+ [extracellular space] + D-Sorbitol [extracellular space] → H+ [cytosol] + D-Sorbitol [cytosol]. D sorbitol transport in via proton symport, encoded by k141_155_128 or k141_92_65.
- Uracil [extracellular space] + Xanthine [extracellular space] → Uracil [cytosol] + Xanthine [cytosol]. XANt3, encoded by k141_165_11.
- L-Aspartate [extracellular space] + Sodium [extracellular space] → L-Aspartate [cytosol] + Sodium [cytosol]. Major Facilitator(MFS) TCDB:2.A.18.6.3, encoded by k141_88_6.

Genes: k141_155_85, k141_169_25, k141_155_128, k141_92_65, k141_165_11, k141_88_6

Subsystem: Secondary transporters